Glycerophospholipid Metabolism in an organism or community that the file does not name
Subsystem of P. fluorescens SBW25 genome-scale model (Fxe/biomodels), a genome-scale metabolic model of an organism or community that the file does not name. It holds 44 reactions.

1. alcohol dehydrogenase (glycerol), EC 1.1.1.1
   glyceraldehyde + H+ + NADH <-> glycerol + NAD+  (cytoplasm)

2. cardiolipin synthase (periplasmic, n-C12:0), EC 2.7.8.-
   2 Phosphatidylglycerol (didodecanoyl, n-C12:0) <-> cardiolipin (tetradodecanoyl, n-C12:0) + glycerol  (cytoplasm)

3. cardiolipin synthase (periplasmic, n-C16:0), EC 2.7.8.-
   2 Phosphatidylglycerol (dihexadecanoyl, n-C16:0) <-> cardiolipin (tetrahexadecanoyl, n-C16:0) + glycerol  (cytoplasm)

4. cardiolipin synthase (periplasmic, n-C16:1), EC 2.7.8.-
   2 Phosphatidylglycerol (dihexadec-9-enoyl, n-C16:1) <-> cardiolipin (tetrahexadec-9-enoyl, n-C16:1) + glycerol  (cytoplasm)

5. cardiolipin synthase (periplasmic, n-C18:0), EC 2.7.8.-
   2 Phosphatidylglycerol (dioctadecanoyl, n-C18:0) <-> cardiolipin (tetraoctadecanoyl, n-C18:0) + glycerol  (cytoplasm)

6. cardiolipin synthase (periplasmic, n-C18:1), EC 2.7.8.-
   2 Phosphatidylglycerol (dioctadec-11-enoyl, n-C18:1) <-> cardiolipin (tetraoctadec-11-enoyl, n-C18:1) + glycerol  (cytoplasm)

7. glycerol kinase__glycerol kinase, EC 2.7.1.30
   ATP + glycerol -> ADP + sn-glycerol-3-phosphate  (cytoplasm)

8. Phosphatidylglycerol synthase (n-C12:0), EC 2.7.8.5
   CDP-1,2-didodecanoylglycerol + sn-glycerol-3-phosphate -> CMP + H+ + Phosphatidylglycerophosphate (didodecanoyl, n-C12:0)  (cytoplasm)

9. phosphatidylglycerol phosphate phosphatase (n-C14:0), EC 3.1.3.27
   H2O + Phosphatidylglycerophosphate (didodecanoyl, n-C12:0) -> Phosphatidylglycerol (didodecanoyl, n-C12:0) + phosphate  (cytoplasm)

10. Phosphatidylglycerol synthase (n-C16:1), EC 2.7.8.5
   CDP-1,2-dihexadec-9-enoylglycerol + sn-glycerol-3-phosphate -> CMP + H+ + Phosphatidylglycerophosphate (dihexadec-9-enoyl, n-C16:1)  (cytoplasm)

11. phosphatidylglycerol phosphate phosphatase (n-C16:1), EC 3.1.3.27
   H2O + Phosphatidylglycerophosphate (dihexadec-9-enoyl, n-C16:1) -> Phosphatidylglycerol (dihexadec-9-enoyl, n-C16:1) + phosphate  (cytoplasm)

12. Phosphatidylglycerol synthase (n-C16:0), EC 2.7.8.5
   CDP-1,2-dihexadecanoylglycerol + sn-glycerol-3-phosphate -> CMP + H+ + Phosphatidylglycerophosphate (dihexadecanoyl, n-C16:0)  (cytoplasm)

13. phosphatidylglycerol phosphate phosphatase (n-C16:0), EC 3.1.3.27
   H2O + Phosphatidylglycerophosphate (dihexadecanoyl, n-C16:0) -> Phosphatidylglycerol (dihexadecanoyl, n-C16:0) + phosphate  (cytoplasm)

14. Phosphatidylglycerol synthase (n-C18:1), EC 2.7.8.5
   CDP-1,2-dioctadec-11-enoylglycerol + sn-glycerol-3-phosphate -> CMP + H+ + Phosphatidylglycerophosphate (dioctadec-11-enoyl, n-C18:1)  (cytoplasm)

15. phosphatidylglycerol phosphate phosphatase (n-C18:1), EC 3.1.3.27
   H2O + Phosphatidylglycerophosphate (dioctadec-11-enoyl, n-C18:1) -> Phosphatidylglycerol (dioctadec-11-enoyl, n-C18:1) + phosphate  (cytoplasm)

16. Phosphatidylglycerol synthase (n-C18:0), EC 2.7.8.5
   CDP-1,2-dioctadecanoylglycerol + sn-glycerol-3-phosphate -> CMP + H+ + Phosphatidylglycerophosphate (dioctadecanoyl, n-C18:0)  (cytoplasm)

17. phosphatidylglycerol phosphate phosphatase (n-C18:0), EC 3.1.3.27
   H2O + Phosphatidylglycerophosphate (dioctadecanoyl, n-C18:0) -> Phosphatidylglycerol (dioctadecanoyl, n-C18:0) + phosphate  (cytoplasm)

18. glycerol-3-phosphate acyltransferase (C12:0), EC 2.3.1.15
   Dodecanoyl-ACP (n-C12:0ACP) + sn-glycerol-3-phosphate -> 1-dodecanoyl-sn-glycerol 3-phosphate + ACP  (cytoplasm)

19. 1-tetradecanoyl-sn-glycerol 3-phosphate O-acyltransferase (n-C12:0), EC 2.3.1.51
   1-dodecanoyl-sn-glycerol 3-phosphate + Dodecanoyl-ACP (n-C12:0ACP) -> ACP + 1,2-didodecanoyl-sn-glycerol 3-phosphate  (cytoplasm)

20. CDP-diacylglycerol synthetase (n-C12:0), EC 2.7.7.41
   CTP + H+ + 1,2-didodecanoyl-sn-glycerol 3-phosphate -> CDP-1,2-didodecanoylglycerol + diphosphate  (cytoplasm)

21. Phosphatidylserine syntase (n-C12:0), EC 2.7.8.8
   CDP-1,2-didodecanoylglycerol + L-serine -> CMP + H+ + phosphatidylserine (didodecanoyl, n-C12:0)  (cytoplasm)

22. Phosphatidylserine decarboxylase (n-C12:0), EC 4.1.1.65
   H+ + phosphatidylserine (didodecanoyl, n-C12:0) -> CO2 + phosphatidylethanolamine (didodecanoyl, n-C12:0)  (cytoplasm)

23. glycerol-3-phosphate acyltransferase (C16:1), EC 2.3.1.15
   cis-hexadec-9-enoyl-[acyl-carrier protein] (n-C16:1) + sn-glycerol-3-phosphate -> 1-hexadec-9-enoyl-sn-glycerol 3-phosphate + ACP  (cytoplasm)

24. 1-hexadec-7-enoyl-sn-glycerol 3-phosphate O-acyltransferase (n-C16:1), EC 2.3.1.51
   1-hexadec-9-enoyl-sn-glycerol 3-phosphate + cis-hexadec-9-enoyl-[acyl-carrier protein] (n-C16:1) -> ACP + 1,2-dihexadec-9-enoyl-sn-glycerol 3-phosphate  (cytoplasm)

25. CDP-diacylglycerol synthetase (n-C16:1), EC 2.7.7.41
   CTP + H+ + 1,2-dihexadec-9-enoyl-sn-glycerol 3-phosphate -> CDP-1,2-dihexadec-9-enoylglycerol + diphosphate  (cytoplasm)

26. Phosphatidylserine syntase (n-C16:1), EC 2.7.8.8
   CDP-1,2-dihexadec-9-enoylglycerol + L-serine -> CMP + H+ + phosphatidylserine (dihexadec-9-enoyl, n-C16:1)  (cytoplasm)

27. Phosphatidylserine decarboxylase (n-C16:1), EC 4.1.1.65
   H+ + phosphatidylserine (dihexadec-9-enoyl, n-C16:1) -> CO2 + phosphatidylethanolamine (dihexadec-9enoyl, n-C16:1)  (cytoplasm)

28. putative glycerol-3-phosphate dehydrogenase [NAD(P)+], EC 1.1.1.94
   NADP+ + sn-glycerol-3-phosphate <-> dihydroxy-acetone-phosphate + H+ + NADPH  (cytoplasm)

29. glycerol-3-phosphate acyltransferase (C18:0), EC 2.3.1.15
   Octadecanoyl-ACP (n-C18:0ACP) + sn-glycerol-3-phosphate -> 1-octadecanoyl-sn-glycerol 3-phosphate + ACP  (cytoplasm)

30. 1-octadecanoyl-sn-glycerol 3-phosphate O-acyltransferase (n-C18:0), EC 2.3.1.51
   1-octadecanoyl-sn-glycerol 3-phosphate + Octadecanoyl-ACP (n-C18:0ACP) -> ACP + 1,2-dioctadecanoyl-sn-glycerol 3-phosphate  (cytoplasm)

31. CDP-diacylglycerol synthetase (n-C18:0), EC 2.7.7.41
   CTP + H+ + 1,2-dioctadecanoyl-sn-glycerol 3-phosphate -> CDP-1,2-dioctadecanoylglycerol + diphosphate  (cytoplasm)

32. Phosphatidylserine syntase (n-C18:0), EC 2.7.8.8
   CDP-1,2-dioctadecanoylglycerol + L-serine -> CMP + H+ + phosphatidylserine (dioctadecanoyl, n-C18:0)  (cytoplasm)

33. Phosphatidylserine decarboxylase (n-C18:0), EC 4.1.1.65
   H+ + phosphatidylserine (dioctadecanoyl, n-C18:0) -> CO2 + phosphatidylethanolamine (dioctadecanoyl, n-C18:0)  (cytoplasm)

34. glycerol-3-phosphate acyltransferase (C18:1), EC 2.3.1.15
   cis-octadec-11-enoyl-[acyl-carrier protein] (n-C18:1) + sn-glycerol-3-phosphate -> 1-octadec-11-enoyl-sn-glycerol 3-phosphate + ACP  (cytoplasm)

35. 1-octadec-7-enoyl-sn-glycerol 3-phosphate O-acyltransferase (n-C18:1), EC 2.3.1.51
   1-octadec-11-enoyl-sn-glycerol 3-phosphate + cis-octadec-11-enoyl-[acyl-carrier protein] (n-C18:1) -> ACP + 1,2-dioctadec-11-enoyl-sn-glycerol 3-phosphate  (cytoplasm)

36. CDP-diacylglycerol synthetase (n-C18:1), EC 2.7.7.41
   CTP + H+ + 1,2-dioctadec-11-enoyl-sn-glycerol 3-phosphate -> CDP-1,2-dioctadec-11-enoylglycerol + diphosphate  (cytoplasm)

37. Phosphatidylserine syntase (n-C18:1), EC 2.7.8.8
   CDP-1,2-dioctadec-11-enoylglycerol + L-serine -> CMP + H+ + phosphatidylserine (dioctadec-11-enoyl, n-C18:1)  (cytoplasm)

38. Phosphatidylserine decarboxylase (n-C18:1), EC 4.1.1.65
   H+ + phosphatidylserine (dioctadec-11-enoyl, n-C18:1) -> CO2 + phosphatidylethanolamine (dioctadec-11-enoyl, n-C18:1)  (cytoplasm)

39. glycerol-3-phosphate acyltransferase (C16:0), EC 2.3.1.15
   Palmitoyl-ACP (n-C16:0ACP) + sn-glycerol-3-phosphate -> 1-hexadecanoyl-sn-glycerol 3-phosphate + ACP  (cytoplasm)

40. 1-hexadecanoyl-sn-glycerol 3-phosphate O-acyltransferase (n-C16:0), EC 2.3.1.51
   1-hexadecanoyl-sn-glycerol 3-phosphate + Palmitoyl-ACP (n-C16:0ACP) -> ACP + 1,2-dihexadecanoyl-sn-glycerol 3-phosphate  (cytoplasm)

41. CDP-diacylglycerol synthetase (n-C16:0), EC 2.7.7.41
   CTP + H+ + 1,2-dihexadecanoyl-sn-glycerol 3-phosphate -> CDP-1,2-dihexadecanoylglycerol + diphosphate  (cytoplasm)

42. Phosphatidylserine syntase (n-C16:0), EC 2.7.8.8
   CDP-1,2-dihexadecanoylglycerol + L-serine -> CMP + H+ + phosphatidylserine (dihexadecanoyl, n-C16:0)  (cytoplasm)

43. Phosphatidylserine decarboxylase (n-C16:0), EC 4.1.1.65
   H+ + phosphatidylserine (dihexadecanoyl, n-C16:0) -> CO2 + phosphatidylethanolamine (dihexadecanoyl, n-C16:0)  (cytoplasm)

44. putative aldehyde dehydrogenase, EC 1.2.1.3
   glyceraldehyde + H2O + NAD+ <-> glycerate + H+ + NADH  (cytoplasm)